Phenylalanine, tyrosine and tryptophan biosynthesis - Nitratidesulfovibrio vulgaris Hildenborough
KEGG pathway dvu00400
Organism: Nitratidesulfovibrio vulgaris Hildenborough (Prokaryotes > Bacteria > Thermodesulfobacteriota > Nitratidesulfovibrio)
Projected from a reference pathway through KEGG orthologs, so not all of it need apply to this organism.
Class: Metabolism > Amino acid metabolism

[Tryptophan biosynthesis, chorismate => tryptophan (module M00023, complete in this genome)]
(1) Chorismate => Anthranilate. Chorismate + Ammonia <=> Anthranilate + Pyruvate + H2O (R00985, EC 4.1.3.27). Catalysed by anthranilate synthase component I: DVU_0465; anthranilate synthase component II: trpG (DVU_0466). Alternatively: Chorismate + L-Glutamine <=> Anthranilate + Pyruvate + L-Glutamate (R00986, EC 4.1.3.27). Catalysed by anthranilate synthase component I: DVU_0465; anthranilate synthase component II: trpG.
(2) Anthranilate <=> N-(5-Phospho-D-ribosyl)anthranilate. N-(5-Phospho-D-ribosyl)anthranilate + Diphosphate <=> Anthranilate + 5-Phospho-alpha-D-ribose 1-diphosphate (R01073, EC 2.4.2.18). Catalysed by anthranilate phosphoribosyltransferase: trpD (DVU_0467).
(3) N-(5-Phospho-D-ribosyl)anthranilate <=> 1-(2-Carboxyphenylamino)-1-deoxy-D-ribulose 5-phosphate (R03509, EC 5.3.1.24). Catalysed by phosphoribosylanthranilate isomerase: trpF-1 (DVU_0469), trpF-2 (DVU_2492).
(4) 1-(2-Carboxyphenylamino)-1-deoxy-D-ribulose 5-phosphate <=> Indoleglycerol phosphate. 1-(2-Carboxyphenylamino)-1-deoxy-D-ribulose 5-phosphate <=> Indoleglycerol phosphate + CO2 + H2O (R03508, EC 4.1.1.48). Catalysed by indole-3-glycerol phosphate synthase: trpC (DVU_0468).
(5) Indoleglycerol phosphate <=> L-Tryptophan. L-Serine + Indoleglycerol phosphate <=> L-Tryptophan + D-Glyceraldehyde 3-phosphate + H2O (R02722, EC 4.2.1.20). Catalysed by tryptophan synthase alpha chain: trpA (DVU_0471); tryptophan synthase beta chain: trpB-1 (DVU_0085), trpB-2 (DVU_0470).

[Shikimate pathway, phosphoenolpyruvate + erythrose-4P => chorismate (module M00022, partly present)]
(1) Phosphoenolpyruvate + D-Erythrose 4-phosphate => 2-Dehydro-3-deoxy-D-arabino-heptonate 7-phosphate. Reaction R01826. No gene is listed for this step.
(2) 2-Dehydro-3-deoxy-D-arabino-heptonate 7-phosphate => 3-Dehydroquinate. Reaction R03083. No gene is listed for this step.
(3) 3-Dehydroquinate <=> 3-Dehydroshikimate. 3-Dehydroquinate <=> 3-Dehydroshikimate + H2O (R03084, EC 4.2.1.10). Catalysed by 3-dehydroquinate dehydratase II: aroQ (DVU_1665).
(4) 3-Dehydroshikimate <=> Shikimate. Reaction R02413. No gene is listed for this step.
(5) Shikimate => Shikimate 3-phosphate. ATP + Shikimate <=> ADP + Shikimate 3-phosphate (R02412, EC 2.7.1.71). Catalysed by shikimate kinase: aroK-1 (DVU_0892), aroK-2 (DVU_2521).
(6) Shikimate 3-phosphate <=> 5-O-(1-Carboxyvinyl)-3-phosphoshikimate. Phosphoenolpyruvate + Shikimate 3-phosphate <=> Orthophosphate + 5-O-(1-Carboxyvinyl)-3-phosphoshikimate (R03460, EC 2.5.1.19). Catalysed by 3-phosphoshikimate 1-carboxyvinyltransferase: aroA (DVU_0463).
(7) 5-O-(1-Carboxyvinyl)-3-phosphoshikimate => Chorismate. 5-O-(1-Carboxyvinyl)-3-phosphoshikimate <=> Chorismate + Orthophosphate (R01714, EC 4.2.3.5). Catalysed by chorismate synthase: aroC (DVU_0894).

[Tyrosine biosynthesis, chorismate => HPP => tyrosine (module M00025, partly present)]
(1) Chorismate <=> Prephenate (R01715, EC 5.4.99.5). Catalysed by chorismate mutase / prephenate dehydratase: DVU_0462.
(2) Prephenate <=> 3-(4-Hydroxyphenyl)pyruvate. Prephenate + NAD+ <=> 3-(4-Hydroxyphenyl)pyruvate + CO2 + NADH + H+ (R01728, EC 1.3.1.12). Catalysed by prephenate dehydrogenase: DVU_0464.
(3) 3-(4-Hydroxyphenyl)pyruvate <=> L-Tyrosine. L-Tyrosine + 2-Oxoglutarate <=> 3-(4-Hydroxyphenyl)pyruvate + L-Glutamate (R00734, EC 2.6.1.1, 2.6.1.9). Catalysed by aspartate aminotransferase: aspB (DVU_3223); histidinol-phosphate aminotransferase: hisC (DVU_1029); aspartate aminotransferase: DVU_0841.

[Further reactions]
* Prephenate => Phenylpyruvate. Prephenate <=> Phenylpyruvate + H2O + CO2 (R01373, EC 4.2.1.51). Catalysed by chorismate mutase / prephenate dehydratase: DVU_0462.
* Phenylpyruvate <=> L-Phenylalanine. L-Phenylalanine + 2-Oxoglutarate <=> Phenylpyruvate + L-Glutamate (R00694, EC 2.6.1.1, 2.6.1.9). Catalysed by aspartate aminotransferase: aspB; histidinol-phosphate aminotransferase: hisC; aspartate aminotransferase: DVU_0841.
* L-Arogenate => L-Phenylalanine. L-Arogenate <=> L-Phenylalanine + H2O + CO2 (R00691, EC 4.2.1.51). Catalysed by chorismate mutase / prephenate dehydratase: DVU_0462.
* Indoleglycerol phosphate <=> Indole. Indoleglycerol phosphate <=> Indole + D-Glyceraldehyde 3-phosphate (R02340, EC 4.2.1.20). Catalysed by tryptophan synthase alpha chain: trpA; tryptophan synthase beta chain: trpB-1, trpB-2.
* Indole => L-Tryptophan. L-Serine + Indole <=> L-Tryptophan + H2O (R00674, EC 4.2.1.20). Catalysed by tryptophan synthase alpha chain: trpA; tryptophan synthase beta chain: trpB-1, trpB-2.
* 6-Deoxy-5-ketofructose 1-phosphate + L-Aspartate 4-semialdehyde => 2-Amino-3,7-dideoxy-D-threo-hept-6-ulosonic acid. L-Aspartate 4-semialdehyde + 6-Deoxy-5-ketofructose 1-phosphate <=> 2-Amino-3,7-dideoxy-D-threo-hept-6-ulosonic acid + Hydroxypyruvaldehyde phosphate (R08568, EC 2.2.1.10). Catalysed by fructose-bisphosphate aldolase / 2-amino-3,7-dideoxy-D-threo-hept-6-ulosonate synthase: DVU_0460.
* 2-Amino-3,7-dideoxy-D-threo-hept-6-ulosonic acid => 3-Dehydroquinate. 2-Amino-3,7-dideoxy-D-threo-hept-6-ulosonic acid + H2O + NAD+ <=> 3-Dehydroquinate + Ammonia + NADH + H+ (R08569, EC 1.4.1.24). Catalysed by 3-dehydroquinate synthase II: DVU_0461.

[Modules complete in this genome]
* Tryptophan biosynthesis, chorismate => tryptophan (M00023)
